Caccosoma_faecigallinarum_corn_gapFilled_adapted (ParkinsonLab/Chicken_microbiome): glycogen biosynthesis III (from alpha-maltose 1-phosphate)
Organism: an organism or community that the file does not name
10 reactions and 4 genes.

1. alpha-D-Glucose 1-phosphate 1,6-phosphomutase (rxn00704_c0), EC 5.4.2.2, 2.7.5.1
   Glucose-1-phosphate <=> D-glucose-6-phosphate  (cytosol)
   Genes: k141_112_18612_17185

2. D-Ribose 1,5-phosphomutase (rxn00778_c0), EC 5.4.2.7, 2.7.5.6
   Ribose 1-phosphate <=> ribose-5-phosphate  (cytosol)
   Genes: k141_112_18612_17185 or k141_210_156_1322

3. Maltose alpha-D-glucosylmutase (rxn01134_c0), EC 5.4.99.16
   Maltose <=> TRHL  (cytosol)
   Genes: k141_113_11711_13195

4. Maltose alpha-D-glucosylmutase (rxn15225_c0), EC 5.4.99.16
   alpha-Maltose <=> TRHL  (cytosol)
   Genes: k141_113_11711_13195

5. Maltose alpha-D-glucosylmutase (rxn15226_c0), EC 5.4.99.16
   beta-Maltose <=> TRHL  (cytosol)
   Genes: k141_113_11711_13195

6. alpha-D-Hexose 1-phosphate 1,6-phosphomutase (rxn02379_c0), EC 5.4.2.2, 2.7.5.1
   alpha-D-Hexose 1-phosphate <=> alpha-D-Hexose 6-phosphate  (cytosol)
   Genes: k141_112_18612_17185

7. 1,4-alpha-glucan branching enzyme (glycogen -> bglycogen) (rxn08605_c0), EC 2.4.1.18
   branching glycogen => Glycogen  (cytosol)
   Genes: k141_113_6798_5002

8. 1,4-alpha-glucan branching enzyme (rxn09399_c0), EC 2.4.1.18
   Amylose <=> Glycogen  (cytosol)
   Genes: k141_113_6798_5002

9. alpha-D-glucose 1,6-phosphomutase (rxn12204_c0), EC 5.4.2.2, 2.7.5.1
   Glucose-1-phosphate <=> beta-D-Glucose 6-phosphate  (cytosol)
   Genes: k141_112_18612_17185

10. D-Ribose 1,5-phosphomutase (rxn15115_c0), EC 5.4.2.7, 2.7.5.6
   Ribose 1-phosphate <=> alpha-D-Ribose 5-phosphate  (cytosol)
   Genes: k141_112_18612_17185 or k141_210_156_1322

Genes: k141_112_18612_17185, k141_210_156_1322, k141_113_11711_13195, k141_113_6798_5002